EMBL GEMs Butyricimonas synergistica DSM 23225: Tyrosine, Tryptophan, and Phenylalanine Metabolism
Organism: Butyricimonas synergistica DSM 23225
15 reactions and 15 genes.
The model file names no subsystems; reactions are grouped by the subsystem or pathway that their identifiers have in BiGG, VMH, KEGG or MetaCyc, so a group may be only a fragment of its pathway.

reaction | equation | compartment | EC | gene rule | PMID
3-deoxy-D-arabino-heptulosonate 7-phosphate synthetase | D-Erythrose 4-phosphate + H2O + Phosphoenolpyruvate => 2-Dehydro-3-deoxy-D-arabino-heptonate 7-phosphate + Phosphate | cytosol | 2.5.1.54 | WP_018337904.1 | -
3-dehydroquinate synthase | 2-Dehydro-3-deoxy-D-arabino-heptonate 7-phosphate => 3-Dehydroquinate + Phosphate | cytosol | 4.2.3.4 | WP_018338989.1 | -
3-dehydroquinate dehydratase, irreversible | 3-Dehydroquinate => 3-Dehydroshikimate + H2O | cytosol | 4.2.1.10 | WP_018336966.1 | -
Shikimate dehydrogenase | 3-Dehydroshikimate + H+ + Nicotinamide adenine dinucleotide phosphate - reduced <=> Nicotinamide adenine dinucleotide phosphate + Shikimate | cytosol | 1.1.1.282 | WP_018338490.1 | -
Shikimate kinase | ATP + Shikimate => ADP + H+ + Shikimate 5-phosphate | cytosol | 2.7.1.71 | WP_018337037.1 | -
3-phosphoshikimate 1-carboxyvinyltransferase | Phosphoenolpyruvate + Shikimate 5-phosphate <=> 5-O-(1-Carboxyvinyl)-3-phosphoshikimate + Phosphate | cytosol | 2.5.1.19 | WP_018338990.1 | -
Chorismate synthase | 5-O-(1-Carboxyvinyl)-3-phosphoshikimate => Chorismate + Phosphate | cytosol | 4.2.3.5 | WP_018336770.1 | -
Chorismate mutase | Chorismate => Prephenate | cytosol | 5.4.99.5 | WP_018337904.1 | -
Prephenate dehydratase | H+ + Prephenate => CO2 + H2O + Phenylpyruvate | cytosol | 4.2.1.91 | - | -
Indolepyruvate ferredoxin oxidoreductase (phenylpyvurate) | Coenzyme A + Phenylpyruvate + Ferredoxin (oxidized form 4:2) <=> CO2 + H+ + Phenylacetyl-CoA + Ferredoxin (reduced form 4:2) | cytosol | - | WP_018337153.1 and WP_018337154.1 and WP_018337155.1 and WP_018337156.1 | -
Indolepyruvate ferredoxin oxidoreductase (hydroxyphenylpyvurate) | 3-(4-Hydroxyphenyl)pyruvate + Coenzyme A + Ferredoxin (oxidized form 4:2) <=> CO2 + H+ + 4 Hydroxyphenylacetyl CoA C29H42N7O18P3S + Ferredoxin (reduced form 4:2) | cytosol | - | WP_018337153.1 and WP_018337154.1 and WP_018337155.1 and WP_018337156.1 | -
Phenylalanine transaminase | 2-Oxoglutarate + L-Phenylalanine <=> L-Glutamate + Phenylpyruvate | cytosol | 2.6.1.9 | WP_018337164.1 or WP_018337967.1 | -
Tyrosine transaminase | 2-Oxoglutarate + L-Tyrosine <=> 3-(4-Hydroxyphenyl)pyruvate + L-Glutamate | cytosol | 2.6.1.1, 2.6.1.5, 2.6.1.57 | WP_018337164.1 | -
Tryptophanase (L-tryptophan) | H2O + L-Tryptophan <=> Indole + Ammonium + Pyruvate | cytosol | 4.1.99.1 | WP_018336816.1 | -
Tryptophan synthase (indole) | Indole + L-Serine => H2O + L-Tryptophan | cytosol | 4.2.1.20 | WP_018338270.1 | -

Genes: WP_018337904.1, WP_018336770.1, WP_018338989.1, WP_018336966.1, WP_018337153.1, WP_018337154.1, WP_018337155.1, WP_018337156.1, WP_018337164.1, WP_018337967.1, WP_018338990.1, WP_018338490.1, WP_018337037.1, WP_018336816.1, WP_018338270.1